AGORA2 Escherichia coli O26 H11 str CVM10030, a genome-scale metabolic model of Escherichia coli O26 H11 str CVM10030: subsystems with one or two reactions

Carbon fixation pathways in prokaryotes
- 3-hydroxypropanoyl-CoA(4-) ⇌ H2O + acryloyl-CoA(4-) in the cytosol. 3-Hydroxypropionyl-CoA hydro-lyase, encoded by BC46_RS20940 or BC46_RS11030.

Benzoate degradation
- CoA + 3-Oxoadipyl-CoA → Acetyl-CoA + Succinyl-CoA in the cytosol. 3-oxoadipyl-CoA thiolase (EC 2.3.1.174), no gene assigned.

Aminobenzoate degradation
- 4-nitrophenyl phosphate(2-) + H2O → H+ + phosphate + 4-Hydroxynitrobenzene, p-Nitrophenol in the cytosol. 4-Nitrophenyl phosphate phosphohydrolase (EC 3.1.3.1, 3.1.3.2, 3.1.3.41), encoded by BC46_RS21930.
- Benzamide + H2O → benzoate + Ammonium in the cytosol. Acylamide aminohydrolase (EC 3.5.1.4), encoded by BC46_RS04470.

Beta-alanine metabolism
- 4-Aminobutanal + H2O + NAD+ → 4-Aminobutanoate + 2 H+ + NADH in the cytosol. Aminobutyraldehyde Dehydrogenase (EC 1.2.1.-, 1.2.1.19, 1.2.1.3), encoded by BC46_RS04885.
- L-aspartate + H+ → beta-alanine + CO2 in the cytosol. Aspartate 1-Decarboxylase (EC 4.1.1.11, 4.1.1.15), encoded by 1165952.3.1007.peg.

Transport, extracellular
- Benzamide [extracellular space] ⇌ Benzamide [periplasm]. Benzamide diffusion extracellular to periplasm, no gene assigned.

Biosynthesis of siderophore group nonribosomal peptides
- H2O + Isochorismate → 2,3-Dihydro-2,3-dihydroxybenzoate + Pyruvate in the cytosol. isochorismatase (EC 3.3.2.1), encoded by BC46_RS23145.
- 2,3-Dihydro-2,3-dihydroxybenzoate + NAD+ ⇌ 2,3-Dihydroxybenzoate + H+ + NADH in the cytosol. 2,3-dihydro-2,3-dihydroxybenzoate dehydrogenase (EC 1.3.1.28), encoded by BC46_RS23140.

Nucleotide sugar metabolism
- dTTP + D-Glucose 1-phosphate + H+ → dTDP-glucose(2-) + Diphosphate in the cytosol. Glucose-1-Phosphate Thymidylyltransferase (EC 2.7.7.24), encoded by BC46_RS12240 or BC46_RS07305 or BC46_RS21230.
- dTDP-glucose(2-) → dTDP-4-dehydro-6-deoxy-alpha-D-glucose(2-) + H2O in the cytosol. DTDPglucose 4, 6-Dehydratase (EC 4.2.1.46), encoded by BC46_RS12250 or BC46_RS21235.

Heparan sulfate degradation
- H2O + Lactulose → D-Fructose + D-Galactose in the cytosol. B-galactosidase (Lactulose), encoded by 1165952.3.3994_12.peg.

tRNA Charging
- L-Glutamyl-tRNA(Glu) + H+ + NADPH → L-Glutamate 1-semialdehyde + NADP+ + tRNA (Glu) in the cytosol. glutamyl-tRNA reductase (EC 1.2.1.70), encoded by BC46_RS13185.
- ATP + L-glutamate + tRNA (Glu) → AMP + L-Glutamyl-tRNA(Glu) + Diphosphate in the cytosol. Glutamyl-tRNA synthetase (EC 6.1.1.17), encoded by BC46_RS12875.

Miscellaneous
- CO2 + H2O ⇌ H+ + Bicarbonate in the cytosol. Carboxylic Acid Dissociation (EC 4.2.1.1), encoded by BC46_RS22480 or BC46_RS07400.

Squalene and cholesterol synthesis
- Isopentenyl diphosphate ⇌ Dimethylallyl diphosphate in the cytosol. Isopentenyl-Diphosphate D-Isomerase (EC 5.3.3.2), encoded by BC46_RS10000.

Oxidative phosphorylation
- H2O + Diphosphate → H+ + 2 phosphate in the cytosol. Inorganic Diphosphatase (EC 3.6.1.1), encoded by BC46_RS19735.

Lipoate metabolism
- ATP + Lipoate ⇌ lipoyl-AMP(1-) + Diphosphate in the cytosol. RE1944 (EC 2.3.1.65), encoded by BC46_RS18465 or BC46_RS18470.

Selenoamino acid metabolism
- ATP + H2O + Selenide → AMP + phosphate + Selenophosphate in the cytosol. Selenophosphate Synthase (EC 2.7.9.3), encoded by BC46_RS13445.